D-glucosaminate degradation in an organism or community that the file does not name
Subsystem of MGYG000311580.gff (ParkinsonLab/ChickenGIT_modeling), a genome-scale metabolic model of an organism or community that the file does not name. It holds 3 reactions.

1. 2-dehydro-3-deoxy-D-galactonate-6-phosphate D-glyceraldehyde-3-phosphate-lyase (pyruvate-forming) (rxn00783_c0), EC 4.1.2.55, 4.1.2.14
   2-Dehydro-3-deoxy-D-galactonate 6-phosphate <=> Pyruvate + Glyceraldehyde3-phosphate  (cytosol)
   KEGG R01064; MetaNetX MNXR97220

2. 2-dehydro-3-deoxy-D-gluconate-6-phosphate D-glyceraldehyde-3-phosphate-lyase (rxn03884_c0), EC 4.1.2.55, 4.1.2.14
   2-Keto-3-deoxy-6-phosphogluconate <=> Pyruvate + Glyceraldehyde3-phosphate  (cytosol)
   KEGG R05605; MetaNetX MNXR97897

3. D-4-Hydroxy-2-oxoglutarate glyoxylate-lyase (rxn15044_c0), EC 4.1.2.55, 4.1.2.14
   (2R)-2-hydroxy-4-oxopentanedioate <=> Pyruvate + Glyoxalate  (cytosol)